One subsystem of KEGG-2 (Salb-GEM), a genome-scale metabolic model of Streptomyces albus J1074: 5 reactions and 42 genes.

1. R11664
   Glycine + Malonyl-CoA + Dodecanoic acid <=> 2 H2O + CoA + 2 CO2 + 4-Keto-2-undecylpyrroline  (system)
   Genes: WP_015508323.1 or WP_015508322.1 or WP_015508325.1 or WP_015506675.1 or WP_015508348.1 or WP_015508346.1
   Note: Included by getKEGGModelFromOrganism (using HMMs)

2. R11665, EC 2.3.1.-
   Acyl-carrier protein + Pyrrole-2-carbonyl-[pcp] <=> Peptidyl-carrier protein + Pyrrolyl-2-carboxyl-S-[acyl-carrier protein]  (system)
   Genes: WP_015508323.1 or WP_015508322.1
   Note: Included by getKEGGModelFromOrganism (using HMMs)

3. L-proline:[peptidyl-carrier protein] ligase (AMP-forming), EC 6.2.1.53
   ATP + L-Proline + Peptidyl-carrier protein <=> Diphosphate + AMP + L-Prolyl-[pcp]  (system)
   Genes: WP_015507662.1 or WP_106432096.1 or WP_041826607.1 or WP_015507663.1 or WP_015507581.1
   Note: Included by getKEGGModelFromOrganism (using HMMs)

4. R11671
   Acetyl-CoA + Malonyl-CoA <=> Dodecanoyl-[acyl-carrier protein]  (system)
   Genes: WP_015508323.1 or WP_003952293.1 or WP_003951438.1 or WP_015506940.1 or WP_003947165.1 or WP_003951344.1 or WP_015508322.1 or WP_003948181.1 or WP_003947377.1 or WP_003946894.1 or WP_003948783.1 or WP_015506942.1 or WP_003948545.1 or WP_003950303.1 or WP_003947914.1 or WP_003946506.1 or WP_003951992.1 or WP_003948717.1 or WP_015506850.1 or WP_003947886.1 or WP_003949132.1 or WP_003946586.1 or WP_003946893.1 or WP_078485244.1 or WP_015508343.1 or WP_015507521.1 or WP_003951993.1 or WP_003946849.1 or WP_003947394.1 or WP_015506893.1 or WP_015507972.1 or WP_003947376.1
   Note: Included by getKEGGModelFromOrganism (using HMMs)

5. R11672, EC 2.6.1.-
   Amino acid + (S)-3-Acetyloctanal <=> 2-Oxo acid + 2-Methyl-3-n-amyl-dihydropyrrole  (system)
   Genes: WP_003952090.1
   Note: Included by getKEGGModelFromOrganism (using HMMs)

Subsystem: Prodigiosin biosynthesis